One subsystem of Gut microbiome atlas model msp_1787, a genome-scale metabolic model of Prevotella salivae (metagenomic species pangenome msp_1787): 147 reactions.
The model file names no subsystems; reactions are grouped by the subsystem or pathway that their identifiers have in BiGG, VMH, KEGG or MetaCyc, so a group may be only a fragment of its pathway.

reaction | equation | compartment | EC | gene rule | PMID
t_Cl | Cl- [boundary] ⇌ Cl- [cytosol] | several | - | - | -
t_Sulfate | Sulfate [boundary] ⇌ Sulfate [cytosol] | several | - | - | -
t_Cu2+ | Cu2+ [boundary] ⇌ Cu2+ [cytosol] | several | - | - | -
t_Mg | Mg [boundary] ⇌ Mg [cytosol] | several | - | - | -
t_Ca2+ | Ca2+ [boundary] ⇌ Ca2+ [cytosol] | several | - | - | -
t_NH3 | NH3 [boundary] ⇌ NH3 [cytosol] | several | - | - | -
t_H2O | H2O [boundary] ⇌ H2O [cytosol] | several | - | - | -
t_Biomass | Biomass [boundary] ⇌ Biomass [cytosol] | several | - | - | -
t_D-Lactate | D-Lactate [boundary] ⇌ D-Lactate [cytosol] | several | - | - | -
t_Formate | Formate [boundary] ⇌ Formate [cytosol] | several | - | - | -
t_H2 | H2 [boundary] ⇌ H2 [cytosol] | several | - | - | -
t_Nitrite | Nitrite [boundary] ⇌ Nitrite [cytosol] | several | - | - | -
t_Phosphate | Phosphate [boundary] ⇌ Phosphate [cytosol] | several | - | - | -
t_Propionate | Propionate [boundary] ⇌ Propionate [cytosol] | several | - | - | -
t_O2 | O2 [boundary] ⇌ O2 [cytosol] | several | - | - | -
t_D-Glucose | D-Glucose [boundary] ⇌ D-Glucose [cytosol] | several | - | - | -
t_CO2 | CO2 [boundary] ⇌ CO2 [cytosol] | several | - | - | -
t_Acetate | Acetate [boundary] ⇌ Acetate [cytosol] | several | - | - | -
t_Succinate | Succinate [boundary] ⇌ Succinate [cytosol] | several | - | - | -
t_H2S | H2S [boundary] ⇌ H2S [cytosol] | several | - | - | -
t_Fe2 | Fe2+ [boundary] ⇌ Fe2+ [cytosol] | several | - | - | -
t_fe3 | fe3 [boundary] ⇌ fe3 [cytosol] | several | - | - | -
t_Acetaldehyde | Acetaldehyde [boundary] ⇌ Acetaldehyde [cytosol] | several | - | - | -
t_Adenosine | Adenosine [boundary] ⇌ Adenosine [cytosol] | several | - | - | -
t_AMP | AMP [boundary] ⇌ AMP [cytosol] | several | - | - | -
t_Amylotriose | Amylotriose [boundary] ⇌ Amylotriose [cytosol] | several | - | - | -
t_BIOT | BIOT [boundary] ⇌ BIOT [cytosol] | several | - | - | -
t_Choline | Choline [boundary] ⇌ Choline [cytosol] | several | - | - | -
t_Cytidine | Cytidine [boundary] ⇌ Cytidine [cytosol] | several | - | - | -
t_Cytosine | Cytosine [boundary] ⇌ Cytosine [cytosol] | several | - | - | -
t_DAlanine | D-Alanine [boundary] ⇌ D-Alanine [cytosol] | several | - | - | -
t_Deoxyadenosine | Deoxyadenosine [boundary] ⇌ Deoxyadenosine [cytosol] | several | - | - | -
t_Deoxyguanosine | Deoxyguanosine [boundary] ⇌ Deoxyguanosine [cytosol] | several | - | - | -
t_Deoxyinosine | Deoxyinosine [boundary] ⇌ Deoxyinosine [cytosol] | several | - | - | -
t_Deoxyuridine | Deoxyuridine [boundary] ⇌ Deoxyuridine [cytosol] | several | - | - | -
t_DRibose | D-Ribose [boundary] ⇌ D-Ribose [cytosol] | several | - | - | -
t_DSerine | D-Serine [boundary] ⇌ D-Serine [cytosol] | several | - | - | -
t_GLUM | GLUM [boundary] ⇌ GLUM [cytosol] | several | - | - | -
t_Glycerol | Glycerol [boundary] ⇌ Glycerol [cytosol] | several | - | - | -
t_GSH | GSH [boundary] ⇌ GSH [cytosol] | several | - | - | -
t_Guanine | Guanine [boundary] ⇌ Guanine [cytosol] | several | - | - | -
t_H2S2O3 | H2S2O3 [boundary] ⇌ H2S2O3 [cytosol] | several | - | - | -
t_Heme | Heme [boundary] ⇌ Heme [cytosol] | several | - | - | -
t_Homocysteine | Homocysteine [boundary] ⇌ Homocysteine [cytosol] | several | - | - | -
t_HYXN | HYXN [boundary] ⇌ HYXN [cytosol] | several | - | - | -
t_Inosine | Inosine [boundary] ⇌ Inosine [cytosol] | several | - | - | -
t_LACT | LACT [boundary] ⇌ LACT [cytosol] | several | - | - | -
t_LAlanine | L-Alanine [boundary] ⇌ L-Alanine [cytosol] | several | - | - | -
t_LArabinose | L-Arabinose [boundary] ⇌ L-Arabinose [cytosol] | several | - | - | -
t_LArginine | L-Arginine [boundary] ⇌ L-Arginine [cytosol] | several | - | - | -
t_LAsparagine | L-Asparagine [boundary] ⇌ L-Asparagine [cytosol] | several | - | - | -
t_LAspartate | L-Aspartate [boundary] ⇌ L-Aspartate [cytosol] | several | - | - | -
t_LCysteine | L-Cysteine [boundary] ⇌ L-Cysteine [cytosol] | several | - | - | -
t_LGlutamate | L-Glutamate [boundary] ⇌ L-Glutamate [cytosol] | several | - | - | -
t_LGlutamine | L-Glutamine [boundary] ⇌ L-Glutamine [cytosol] | several | - | - | -
t_LHistidine | L-Histidine [boundary] ⇌ L-Histidine [cytosol] | several | - | - | -
t_LInositol | L-Inositol [boundary] ⇌ L-Inositol [cytosol] | several | - | - | -
t_LIsoleucine | L-Isoleucine [boundary] ⇌ L-Isoleucine [cytosol] | several | - | - | -
t_LLeucine | L-Leucine [boundary] ⇌ L-Leucine [cytosol] | several | - | - | -
t_LLysine | L-Lysine [boundary] ⇌ L-Lysine [cytosol] | several | - | - | -
t_LMethionine | L-Methionine [boundary] ⇌ L-Methionine [cytosol] | several | - | - | -
t_LPhenylalanine | L-Phenylalanine [boundary] ⇌ L-Phenylalanine [cytosol] | several | - | - | -
t_LThreonine | L-Threonine [boundary] ⇌ L-Threonine [cytosol] | several | - | - | -
t_LTryptophan | L-Tryptophan [boundary] ⇌ L-Tryptophan [cytosol] | several | - | - | -
t_LTyrosine | L-Tyrosine [boundary] ⇌ L-Tyrosine [cytosol] | several | - | - | -
t_LValine | L-Valine [boundary] ⇌ L-Valine [cytosol] | several | - | - | -
t_Maltose | Maltose [boundary] ⇌ Maltose [cytosol] | several | - | - | -
t_Niacin | Niacin [boundary] ⇌ Niacin [cytosol] | several | - | - | -
t_PPi | PPi [boundary] ⇌ PPi [cytosol] | several | - | - | -
t_Pyridoxol | Pyridoxol [boundary] ⇌ Pyridoxol [cytosol] | several | - | - | -
t_XAN | XAN [boundary] ⇌ XAN [cytosol] | several | - | - | -
t_5Deoxyadenosine | 5'-Deoxyadenosine [boundary] ⇌ 5'-Deoxyadenosine [cytosol] | several | - | - | -
t_Acetoacetate | Acetoacetate [boundary] ⇌ Acetoacetate [cytosol] | several | - | - | -
t_Calomide | Calomide [boundary] ⇌ Calomide [cytosol] | several | - | - | -
t_Cbl | Cbl [boundary] ⇌ Cbl [cytosol] | several | - | - | -
t_Citrate | Citrate [boundary] ⇌ Citrate [cytosol] | several | - | - | -
t_CysGly | Cys-Gly [boundary] ⇌ Cys-Gly [cytosol] | several | - | - | -
t_Glycine | Glycine [boundary] ⇌ Glycine [cytosol] | several | - | - | -
t_Glycolaldehyde | Glycolaldehyde [boundary] ⇌ Glycolaldehyde [cytosol] | several | - | - | -
t_LProline | L-Proline [boundary] ⇌ L-Proline [cytosol] | several | - | - | -
t_Maltohexaose | Maltohexaose [boundary] ⇌ Maltohexaose [cytosol] | several | - | - | -
t_Methanol | Methanol [boundary] ⇌ Methanol [cytosol] | several | - | - | -
t_NAcetylDglucosamine | N-Acetyl-D-glucosamine [boundary] ⇌ N-Acetyl-D-glucosamine [cytosol] | several | - | - | -
t_PM | PM [boundary] ⇌ PM [cytosol] | several | - | - | -
t_Putrescine | Putrescine [boundary] ⇌ Putrescine [cytosol] | several | - | - | -
t_Pyridoxal | Pyridoxal [boundary] ⇌ Pyridoxal [cytosol] | several | - | - | -
t_Riboflavin | Riboflavin [boundary] ⇌ Riboflavin [cytosol] | several | - | - | -
t_Sorbitol | Sorbitol [boundary] ⇌ Sorbitol [cytosol] | several | - | - | -
t_Spermidine | Spermidine [boundary] ⇌ Spermidine [cytosol] | several | - | - | -
t_Sucrose | Sucrose [boundary] ⇌ Sucrose [cytosol] | several | - | - | -
t_Thiamin | Thiamin [boundary] ⇌ Thiamin [cytosol] | several | - | - | -
t_Thyminose | Thyminose [boundary] ⇌ Thyminose [cytosol] | several | - | - | -
t_Uracil | Uracil [boundary] ⇌ Uracil [cytosol] | several | - | - | -
t_Uridine | Uridine [boundary] ⇌ Uridine [cytosol] | several | - | - | -
t_Mn2+ | Mn2+ [boundary] ⇌ Mn2+ [cytosol] | several | - | - | -
t_Fumarate | Fumarate [boundary] ⇌ Fumarate [cytosol] | several | - | - | -
t_Oxidized glutathione | Oxidized glutathione [boundary] ⇌ Oxidized glutathione [cytosol] | several | - | - | -
t_Adenine | Adenine [boundary] ⇌ Adenine [cytosol] | several | - | - | -
t_Nicotinamide | Nicotinamide [boundary] ⇌ Nicotinamide [cytosol] | several | - | - | -
t_Co2+ | Co2+ [boundary] ⇌ Co2+ [cytosol] | several | - | - | -
t_D-Glutamate | D-Glutamate [boundary] ⇌ D-Glutamate [cytosol] | several | - | - | -
t_Nitrate | Nitrate [boundary] ⇌ Nitrate [cytosol] | several | - | - | -
t_Chorismate | Chorismate [boundary] ⇌ Chorismate [cytosol] | several | - | - | -
t_Folate | Folate [boundary] ⇌ Folate [cytosol] | several | - | - | -
t_N-Acetyl-D-mannosamine | N-Acetyl-D-mannosamine [boundary] ⇌ N-Acetyl-D-mannosamine [cytosol] | several | - | - | -
t_Siroheme | Siroheme [boundary] ⇌ Siroheme [cytosol] | several | - | - | -
t_Menaquinone 7 | Menaquinone 7 [boundary] ⇌ Menaquinone 7 [cytosol] | several | - | - | -
NADH dehydrogenase (menaquinone-7 & 4 protons) | NADH [cytosol] + 5 H+ [cytosol] + Menaquinone 7 [cytosol] → NAD [cytosol] + mql7 [cytosol] + 4 H+ [extracellularC] | several | 1.6.5.3 | - | -
NADH dehydrogenase (Menaquinone 7 & 2 protons) | NADH [cytosol] + 3 H+ [cytosol] + Menaquinone 7 [cytosol] → NAD [cytosol] + mql7 [cytosol] + 2 H+ [extracellularC] | several | - | - | -
t_2-Demethylmenaquinone 8 | 2-Demethylmenaquinone 8 [boundary] ⇌ 2-Demethylmenaquinone 8 [cytosol] | several | - | - | -
NADH dehydrogenase (demethylmenaquinone-8 & 3 protons) (periplasm) | NADH [cytosol] + 2-Demethylmenaquinone 8 [cytosol] + H+ [extracellularC] → NAD [cytosol] + 2-Demethylmenaquinol 8 [cytosol] | several | 1.6.5.3 | - | -
NADH dehydrogenase (demethylmenaquinone-8 & 2.8 protons) | NADH [cytosol] + 3.8 H+ [cytosol] + 2-Demethylmenaquinone 8 [cytosol] → NAD [cytosol] + 2-Demethylmenaquinol 8 [cytosol] + 2.8 H+ [extracellularC] | several | 1.6.5.3 | - | -
t_Menaquinone 8 | Menaquinone 8 [boundary] ⇌ Menaquinone 8 [cytosol] | several | - | - | -
NADH dehydrogenase (menaquinone-8 & 3 protons) (periplasm) | NADH [cytosol] + 4 H+ [cytosol] + Menaquinone 8 [cytosol] → NAD [cytosol] + Menaquinol 8 [cytosol] + 3 H+ [extracellularC] | several | 1.6.5.3 | - | -
NADH dehydrogenase (menaquinone-8 & 2 protons) | NADH [cytosol] + 3 H+ [cytosol] + Menaquinone 8 [cytosol] → NAD [cytosol] + Menaquinol 8 [cytosol] + 2 H+ [extracellularC] | several | 1.6.5.3 | - | -
t_Ubiquinone-8 | Ubiquinone-8 [boundary] ⇌ Ubiquinone-8 [cytosol] | several | - | - | -
t_2-Oxobutyrate | 2-Oxobutyrate [boundary] ⇌ 2-Oxobutyrate [cytosol] | several | - | - | -
t_3MOP | 3MOP [boundary] ⇌ 3MOP [cytosol] | several | - | - | -
t_ABEE | ABEE [boundary] ⇌ ABEE [cytosol] | several | - | - | -
t_Neu5Ac | Neu5Ac [boundary] ⇌ Neu5Ac [cytosol] | several | - | - | -
t_Glycerol-3-phosphate | Glycerol-3-phosphate [boundary] ⇌ Glycerol-3-phosphate [cytosol] | several | - | - | -
t_H+ | H+ [boundary] ⇌ H+ [cytosol] | several | - | - | -
t_Nicotinamide ribonucleotide | Nicotinamide ribonucleotide [boundary] ⇌ Nicotinamide ribonucleotide [cytosol] | several | - | - | -
t_PAN | PAN [boundary] ⇌ PAN [cytosol] | several | - | - | -
t_Pyridoxal phosphate | Pyridoxal phosphate [boundary] ⇌ Pyridoxal phosphate [cytosol] | several | - | - | -
t_Zn2+ | Zn2+ [boundary] ⇌ Zn2+ [cytosol] | several | - | - | -
t_meso-2,6-Diaminopimelate | meso-2,6-Diaminopimelate [boundary] ⇌ meso-2,6-Diaminopimelate [cytosol] | several | - | - | -
t_L-Serine | L-Serine [boundary] ⇌ L-Serine [cytosol] | several | - | - | -
t_D-Fructose | D-Fructose [boundary] ⇌ D-Fructose [cytosol] | several | - | - | -
t_D-Mannose | D-Mannose [boundary] ⇌ D-Mannose [cytosol] | several | - | - | -
t_Cholesterol | Cholesterol [boundary] ⇌ Cholesterol [cytosol] | several | - | - | -
t_beta D-Galactose | beta D-Galactose [boundary] ⇌ beta D-Galactose [cytosol] | several | - | - | -
t_L-Fucose | L-Fucose [boundary] ⇌ L-Fucose [cytosol] | several | - | - | -
t_Arabinan | Arabinan [boundary] ⇌ Arabinan [cytosol] | several | - | - | -
t_Starch | Starch [boundary] ⇌ Starch [cytosol] | several | - | - | -
t_octanoate | octanoate [boundary] ⇌ octanoate [cytosol] | several | - | - | -
t_Melibiose | Melibiose [boundary] ⇌ Melibiose [cytosol] | several | - | - | -
t_Amylose | Amylose [boundary] ⇌ Amylose [cytosol] | several | - | - | -
t_Raffinose_Melitose | Melitose [boundary] ⇌ Melitose [cytosol] | several | - | - | -
t_Isovaleric_acid | Isovaleric acid [boundary] ⇌ Isovaleric acid [cytosol] | several | - | - | -
t_H2O2 | H2O2 [boundary] ⇌ H2O2 [cytosol] | several | - | - | -
NADH dehydrogenase (ubiquinone-8 & 3 protons) (periplasm) | NADH [cytosol] + 4 H+ [cytosol] + Ubiquinone-8 [cytosol] → NAD [cytosol] + Ubiquinol-8 [cytosol] + 3 H+ [extracellularC] | several | 1.6.5.3 | - | -
NADH:ubiquinone oxidoreductase | QH2 [cytosol] → Q [cytosol] + 2 H+ [extracellularC] | several | 1.6.5.3, 1.6.99.3 | - | -
NADH dehydrogenase (ubiquinone-8 & 4 protons) | NADH [cytosol] + 5 H+ [cytosol] + Ubiquinone-8 [cytosol] → NAD [cytosol] + Ubiquinol-8 [cytosol] + 4 H+ [extracellularC] | several | 1.6.5.3 | - | -
NADH dehydrogenase (methylmenaquinone-7 & 4 protons) | NADH [cytosol] + 5 H+ [cytosol] + methylmenaquinone 7 [cytosol] → NAD [cytosol] + methymenaquinol 7 [cytosol] + 4 H+ [extracellularC] | several | 1.6.5.3 | - | -
NADH dehydrogenase (ubiquinone-8 & 3.5 protons) | NADH [cytosol] + 4.5 H+ [cytosol] + Ubiquinone-8 [cytosol] → NAD [cytosol] + Ubiquinol-8 [cytosol] + 3.5 H+ [extracellularC] | several | 1.6.5.3 | - | -
t_Sulfite | Sulfite [boundary] ⇌ Sulfite [cytosol] | several | - | - | -

Subsystem: Transport